MetaCyc:heme b biosynthesis I (aerobic) in Arabidopsis thaliana
Subsystem of Model Exported from COBRA Toolbox (emilpaulitz/PCM), a genome-scale metabolic model of Arabidopsis thaliana. It holds 4 reactions and 6 genes.

reaction | equation | compartment | EC | gene rule | PMID
R03222: protoporphyrinogen-IX:oxygen oxidoreductase | 3 O2, oxygen + Protoporphyrinogen_IX → 3 Hydrogen peroxide + Protoporphyrin | chloroplast | 1.3.3.4 | - | -
R00310: protoheme ferro-lyase (protoporphyrin-forming) | Protoporphyrin + Fe2+ ⇌ 2 H+, proton + Heme | chloroplast | 4.98.1.1 | FC1 or FC2 | -
UPPD_h: uroporphyrinogen III decarboxylase d0 | 4 H+, proton + Uroporphyrinogen_III → 4 CO2, carbon dioxide + Coproporphyrinogen_III | chloroplast | 4.1.1.37 | KIW84_053866 or KIW84_056662 | -
CPPGO_h: coproporphyrinogen III oxidase d0 | O2, oxygen + 2 H+, proton + Coproporphyrinogen_III → 2 H2O, water + 2 CO2, carbon dioxide + Protoporphyrinogen_IX | chloroplast | 1.3.3.3 | KIW84_020037 or lcl_JAMSHJ010000002.1_prot_KAI5432571.1_66 | -

Genes: KIW84_053866, KIW84_056662, KIW84_020037, lcl_JAMSHJ010000002.1_prot_KAI5432571.1_66, FC1, FC2